# Two-component system - Ehrlichia ruminantium Gardel
KEGG pathway erg02020
Organism: Ehrlichia ruminantium Gardel (Prokaryotes > Bacteria > Alphaproteobacteria > Ehrlichia)
Projected from a reference pathway through KEGG orthologs, so not all of it need apply to this organism.
Class: Environmental Information Processing > Signal transduction

## Interactions and regulation (reference wiring, genes placed by orthology)
  Key: -> activation, -| inhibition, => induced expression, =| repressed expression, --- binding, -+- dissociation, ..> indirect effect, -/- lost interaction, ... state change.
  Nitrogen is linked to ntrY (relation type not given)
  ntrY -> ntrX (phosphorylation)
  ERGA_CDS_02090 [pleC] -> ERGA_CDS_03230 [pleD] (phosphorylation)
  ERGA_CDS_03230 [pleD] is linked to 3',5'-Cyclic diGMP (relation type not given)

## Genes
  sphX (ERGA_CDS_01460): Putative protein sphX precursor [K02040]
  degP (ERGA_CDS_08430): Probable serine protease do-like precursor [K04771; EC 3.4.21.107]
  coxW (ERGA_CDS_07310): Cytochrome C oxidase assembly protein [K02259; EC 1.17.99.9]
  dnaA (ERGA_CDS_02880): Chromosomal replication initiator protein DNAA [K02313]
  ERGA_CDS_01400: Putative glutamine synthetase [K01915; EC 6.3.1.2]
  glnA (ERGA_CDS_00510): Glutamine synthetase I [K01915; EC 6.3.1.2]
  ntrY (ERGA_CDS_07230): Nitrogen regulation protein NtrY [K13598; EC 2.7.13.3]
  ntrX (ERGA_CDS_06840): Nitrogen assimilation regulatory protein NtrX [K13599]
  ERGA_CDS_02090: Putative sensor protein [K07716; EC 2.7.13.3]
  ERGA_CDS_03230: Putative regulatory component of sensory transduction system [K02488; EC 2.7.7.65]
  ERGA_CDS_08210: Conserved hypothetical protein [K13584]
  petA (ERGA_CDS_05180): Ubiquinol-cytochrome C reductase iron-sulfur subunit [K00411; EC 7.1.1.8]
  petB (ERGA_CDS_05170): Cytochrome B [K00412]
  ERGA_CDS_05160: Similar to human and bovine Cytochrome c1 [K00413]
  cycM (ERGA_CDS_06970): Cytochrome c homolog [K08738]
  tolC (ERGA_CDS_08150): Outer membrane protein tolC precursor [K12340]
